Galactose metabolism in Campylobacter coli H6
Subsystem of AGORA2 Campylobacter coli H6, a genome-scale metabolic model of Campylobacter coli H6, version 2.01. It holds 4 reactions and 9 genes.

reaction | equation | compartment | EC | gene rule | PMID
DDPGALA: 2-dehydro-3-deoxy-6-phosphogalactonate aldolase | 2-Dehydro-3-deoxy-D-galactonate 6-phosphate <-> Glyceraldehyde 3-phosphate + Pyruvate | cytosol | 4.1.2.21 | FOC43_RS05680 or CCO91_RS07680 or dba | -
GALU: UTP-Glucose-1-Phosphate Uridylyltransferase | D-Glucose 1-phosphate + H+ + UTP <-> Diphosphate + UDPglucose | cytosol | 2.7.7.9 | CCO91_RS02705 or galU | -
UDPG4E: UDPglucose 4-Epimerase | UDPglucose <-> UDP-D-galactose(2-) | cytosol | 5.1.3.2 | CCO91_RS00600 or WP_002777216.1 or CCO91_RS03240 | -
LHAH: 1,4-Lactone hydroxyacylhydrolase | 1,4-Lactone + H2O <-> 4-Hydroxyacid + H+ | cytosol | - | pth | -